One subsystem of Gluconobacter oxydans 621H SEED model (ModelSEED/ProjectNotebooks), a genome-scale metabolic model of Gluconobacter oxydans 621H: 5 reactions and 5 genes.

- L-Histidine → NH3 + Urocanate in the cytosol. L-Histidine ammonia-lyase (EC 4.3.1.3), encoded by peg.1129.
- 4-Imidazolone-5-propanoate ⇌ H2O + Urocanate in the cytosol. 4,5-Dihydro-4-oxo-5-imidazolepropanoate hydro-lyase (EC 4.2.1.49), encoded by peg.1128.
- H2O + 4-Imidazolone-5-propanoate → N-Formimino-L-glutamate in the cytosol. 4-imidazolone-5-propanoate amidohydrolase (EC 3.5.2.7), encoded by peg.1125.
- H2O + N-Formimino-L-glutamate ⇌ NH3 + N-Formyl-L-glutamate in the cytosol. N-Formimino-L-glutamate iminohydrolase (EC 3.5.3.13), encoded by peg.1126.
- H2O + N-Formyl-L-glutamate ⇌ L-Glutamate + Formate in the cytosol. N-Formyl-L-glutamate amidohydrolase (EC 3.5.1.68), encoded by peg.1127.

Genes: peg.1127, peg.1129, peg.1126, peg.1125, peg.1128

Subsystem: Histidine Degradation